1502.338 (emmamglass/PATHGENN): Glyoxylate and dicarboxylate metabolism
Organism: Clostridium perfringens
6 reactions and 7 genes.
The model file names no subsystems; reactions are grouped by the subsystem or pathway that their identifiers have in BiGG, VMH, KEGG or MetaCyc, so a group may be only a fragment of its pathway.
The model names genes by KEGG entries, such as cpr:CPR_0927. These are probably homologs, not this organism's own genes.

- 1,2-Ethanediol + NAD <-> Glycolaldehyde + NADH + H+ in the cytosol. 1,2-Ethanediol:Nad+ Oxidoreductase (EC 1.1.1.77), encoded by cpr:CPR_0927.
- 2-Phosphoglycolate + H2O -> Phosphate + Glycolate in the cytosol. Phosphoglycolate Phosphatase, Glyoxysomal (EC 3.1.3.18), encoded by alq:C7Y71_000590 or bpb:bpr_I0670.
- O2 + Glycolate -> H2O2 + Glyoxalate in the cytosol. (S)-2-Hydroxy-Acid Oxidase (EC 1.1.3.15), encoded by cpf:CPF_0310.
- 4-Hydroxy-2-oxoglutarate <-> Glyoxalate + Pyruvate in the cytosol. 2-Keto-4-Hydroxyglutaric Aldolase (EC 4.1.3.16, 4.1.3.42), encoded by cpf:CPF_0397.
- Ethylmalonyl-CoA <-> (2R)-ethylmalonyl-CoA in the cytosol. (2S)-ethylmalonyl-CoA epimerase (EC 5.1.99.1), encoded by dku:Desku_1364.
- 2 H2O2 -> 2 H2O + O2 in the cytosol. CAT (EC 1.11.1.21, 1.11.1.6), encoded by rsa:RSal33209_0845.

Genes: cpr:CPR_0927, alq:C7Y71_000590, bpb:bpr_I0670, cpf:CPF_0397, dku:Desku_1364, cpf:CPF_0310, rsa:RSal33209_0845